One subsystem of S32_minglc_871_04-11-2021 (andreas-wagner-uzh/community-assembly-2022), a genome-scale metabolic model of an organism or community that the file does not name: 3 reactions.
The model file names no subsystems; reactions are grouped by the subsystem or pathway that their identifiers have in BiGG, VMH, KEGG or MetaCyc, so a group may be only a fragment of its pathway.

1. (S)-2-Methylmalate hydro-lyase
   S-Citramalate <=> H2O + Mesaconate  (cytosol)

2. Acetyl-CoA:citramalate CoA-transferase
   Acetyl-CoA + S-Citramalate <=> Acetate + L-Citramalyl-CoA  (cytosol)

3. 4-Methylene-L-glutamine amidohydrolase
   H2O + 4-Methylene-L-glutamine <=> NH3 + 4-Methylene-L-glutamate  (cytosol)

Subsystem: C5-Branched dibasic acid metabolism